Cobalamin transport and metabolism - Nocardioides sp. WV_118_6
KEGG pathway nocw04980
Organism: Nocardioides sp. WV_118_6 (Prokaryotes > Bacteria > Actinomycetota > Nocardioides)
Derived from the reference map by orthology, which does not show that the pathway is active here.
Only part of this genome's gene assignments is listed here.
Class: Organismal Systems > Digestive system

## Interactions and regulation (reference wiring, genes placed by orthology)
* Key: -> activation, -| inhibition, => induced expression, =| repressed expression, --- binding, -+- dissociation, ..> indirect effect, -/- lost interaction, ... state change.
* Cobamide coenzyme --- meaB

## Genes
* metH (ABFU82_06435): 5-methyltetrahydrofolate--homocysteine methyltransferase [K00548; EC 2.1.1.13]
* meaB (ABFU82_00265): GTPase [K07588; EC 3.6.5.-]
* meaB (ABFU82_03775): GTPase [K07588; EC 3.6.5.-]
